Path2Models BMID000000140828: Limonene and pinene degradation
Organism: Erwinia amylovora (strain CFBP1430)
3 reactions and 3 genes.
The model assigns no subsystems; reactions are grouped by the KEGG pathway of their KEGG reaction, so a group may be only a fragment of its pathway. Arrows are two-way because the pipeline did not curate directions.

1. Aldehyde:NAD+ oxidoreductase, EC 1.2.1.3
   H2O + perillyl aldehyde + NAD(+) ⇌ 2 H(+) + NADH(2-) + perillate  (intracellular)
   Genes: EAMY_2114

2. trans-2-Methyl-5-isopropylhexa-2,5-dienoyl-CoA hydro-lyase, EC 4.2.1.17
   3-Hydroxy-2,6-dimethyl-5-methylene-heptanoyl-CoA ⇌ trans-2-Methyl-5-isopropylhexa-2,5-dienoyl-CoA + H2O  (intracellular)
   Genes: EAMY_0223 or EAMY_2433

3. cis-2-Methyl-5-isopropylhexa-2,5-dienoyl-CoA hydro-lyase, EC 4.2.1.17
   3-Hydroxy-2,6-dimethyl-5-methylene-heptanoyl-CoA ⇌ cis-2-Methyl-5-isopropylhexa-2,5-dienoyl-CoA + H2O  (intracellular)
   Genes: EAMY_0223 or EAMY_2433

Genes: EAMY_2114, EAMY_0223, EAMY_2433